One subsystem of ModelinRefCondition_sqdg183_6_9_12_c (bgoli/cbmpy-dev), a genome-scale metabolic model of an organism or community that the file does not name: 23 reactions.
The model file names no subsystems; reactions are grouped by the subsystem or pathway that their identifiers have in BiGG, VMH, KEGG or MetaCyc, so a group may be only a fragment of its pathway.

1. Na+/glutamate symport (periplasm)
   L-Glutamate [periplasm] + Sodium [periplasm] → L-Glutamate [cytosol] + Sodium [cytosol]

2. hydrogen transport
   H2 [periplasm] ⇌ H2 [cytosol]

3. manganese (Mn+2) transport in via proton symport (periplasm)
   H+ [periplasm] + Mn2+ [periplasm] → H+ [cytosol] + Mn2+ [cytosol]

4. Bicarbonate transport via ABC system (periplasm)
   ATP [cytosol] + H2O [cytosol] + Bicarbonate [periplasm] → ADP [cytosol] + H+ [cytosol] + Bicarbonate [cytosol] + Phosphate [cytosol]

5. Bicarbonate transport (Na/HCO3 cotransport periplasme)
   Sodium [periplasm] + Bicarbonate [periplasm] → Bicarbonate [cytosol] + Sodium [cytosol]

6. L-histidine transport via ABC system (periplasm), EC 3.6.3.21
   ATP [cytosol] + H2O [cytosol] + L-Histidine [periplasm] → ADP [cytosol] + H+ [cytosol] + Phosphate [cytosol] + L-Histidine [cytosol]

7. putrescine transport in via proton symport
   H+ [periplasm] + Putrescine [periplasm] → H+ [cytosol] + Putrescine [cytosol]

8. L-proline transport via ABC system (periplasm)
   ATP [cytosol] + H2O [cytosol] + L-Proline [periplasm] → ADP [cytosol] + H+ [cytosol] + Phosphate [cytosol] + L-Proline [cytosol]

9. acetate reversible transport via proton symport (periplasm)
   H+ [periplasm] + Acetate [periplasm] ⇌ H+ [cytosol] + Acetate [cytosol]

10. L-alanine transport via ABC system (periplasm)
   ATP [cytosol] + H2O [cytosol] + L-Alanine [periplasm] → ADP [cytosol] + H+ [cytosol] + Phosphate [cytosol] + L-Alanine [cytosol]

11. D-glucose transport in via proton symport (periplasm)
   H+ [periplasm] + D-Glucose [periplasm] ⇌ D-Glucose [cytosol] + H+ [cytosol]

12. putrescine transport via ABC system (periplasm), EC 3.6.3.31
   ATP [cytosol] + H2O [cytosol] + Putrescine [periplasm] → ADP [cytosol] + H+ [cytosol] + Phosphate [cytosol] + Putrescine [cytosol]

13. L-leucine transport via ABC system (periplasm)
   ATP [cytosol] + H2O [cytosol] + L-Leucine [periplasm] → ADP [cytosol] + H+ [cytosol] + Phosphate [cytosol] + L-Leucine [cytosol]

14. CO2 transport via diffusion ( cytosol to periplasm )
   CO2 [cytosol] → CO2 [periplasm]

15. L-arginine transport via ABC system (periplasm), EC 3.6.3.21
   ATP [cytosol] + H2O [cytosol] + L-Arginine [periplasm] → ADP [cytosol] + H+ [cytosol] + Phosphate [cytosol] + L-Arginine [cytosol]

16. co transport via diffusion (periplasm to cytosol)
   Carbon monoxide [periplasm] ⇌ Carbon monoxide [cytosol]

17. L-lysine transport via ABC system (periplasm), EC 3.6.3.21
   ATP [cytosol] + H2O [cytosol] + L-Lysine [periplasm] → ADP [cytosol] + H+ [cytosol] + Phosphate [cytosol] + L-Lysine [cytosol]

18. calcium transport via ABC system (periplasm), EC 3.6.3, 3.6.3.8
   ATP [cytosol] + H2O [cytosol] + Calcium [periplasm] → ADP [cytosol] + H+ [cytosol] + Phosphate [cytosol] + Calcium [cytosol]

19. Nitrate transport via ABC system (periplasm), EC 3.6.3.26
   ATP [cytosol] + H2O [cytosol] + Nitrate [periplasm] → ADP [cytosol] + H+ [cytosol] + Phosphate [cytosol] + Nitrate [cytosol]

20. spermidine transport via ABC system (periplasm), EC 3.6.3.31
   ATP [cytosol] + H2O [cytosol] + Spermidine [periplasm] → ADP [cytosol] + H+ [cytosol] + Phosphate [cytosol] + Spermidine [cytosol]

21. H2O transport via diffusion (periplasm)
   H2O [periplasm] ⇌ H2O [cytosol]

22. L-glutamine transport via ABC system (periplasm), EC 3.6.3.21
   ATP [cytosol] + H2O [cytosol] + L-Glutamine [periplasm] → ADP [cytosol] + H+ [cytosol] + Phosphate [cytosol] + L-Glutamine [cytosol]

23. Cyanate transport via proton symport (periplasm)
   H+ [periplasm] + Cyanate [periplasm] → H+ [cytosol] + Cyanate [cytosol]

Subsystem: Transport, Inner Membrane